Pathway: Aminobenzoate degradation - Vreelandella neptunia MSP3
KEGG pathway half00627
Organism: Vreelandella neptunia MSP3 (Prokaryotes > Bacteria > other Gammaproteobacteria > Vreelandella)
Derived from the reference map by orthology, which does not show that the pathway is active here.
Only part of this genome's gene assignments is listed here.
Class: Metabolism > Xenobiotics biodegradation and metabolism

Reactions:
Benzoyl phosphate => Benzoate. Benzoyl phosphate + H2O <=> Benzoate + Orthophosphate (R01421, EC 3.6.1.7). Catalysed by acylphosphatase: QEN58_09225.
Phenol => 4-Hydroxybenzoate. 4-Hydroxybenzoate <=> Phenol + CO2 (R01238, EC 4.1.1.61). Catalysed by flavin prenyltransferase: QEN58_11025.
